unsaturated, even numbered fatty acid beta-oxidation in Isoalcanivorax pacificus
Subsystem of Alcanivorax-pacificus (paromita98/RECONSTRUCTION-OF-GENOME-SCALE-METABOLIC-MODEL), a genome-scale metabolic model of Isoalcanivorax pacificus. It holds 29 reactions and 2 genes.

1. 3-Hydroxypropionyl-CoA hydro-lyase (rxn02181_c0), EC 4.2.1.17
   3-Hydroxypropanoyl-CoA <-> H2O + Acrylyl-CoA  (cytosol)
   Genes: NZ_CP004387_1_2463094_2461097 or NZ_CP004387_1_2848754_2850901
   KEGG R03045; MetaNetX MNXR100691

2. (S)-3-Hydroxybutanoyl-CoA 3-epimerase (rxn02345_c0), EC 5.1.2.3
   (S)-3-Hydroxybutyryl-CoA <-> (R)-3-Hydroxybutanoyl-CoA  (cytosol)
   Genes: NZ_CP004387_1_2463094_2461097 or NZ_CP004387_1_2848754_2850901
   KEGG R03276; MetaNetX MNXR108069

3. 3-cis-Dodecenoyl-CoA delta3-cis-delta2-trans-isomerase (rxn02869_c0), EC 5.3.3.8
   (3Z)-Dodecenoyl-CoA <-> H+ + (2E)-Dodecenoyl-CoA  (cytosol)
   Genes: NZ_CP004387_1_2463094_2461097 or NZ_CP004387_1_2848754_2850901
   KEGG R04100; MetaNetX MNXR108657

4. (S)-3-Hydroxydodecanoyl-CoA hydro-lyase (rxn02911_c0), EC 4.2.1.17
   (S)-3-Hydroxydodecanoyl-CoA <-> H2O + (2E)-Dodecenoyl-CoA  (cytosol)
   Genes: NZ_CP004387_1_2463094_2461097 or NZ_CP004387_1_2848754_2850901
   KEGG R04170; MetaNetX MNXR97890

5. 3-Hydroxyisopentyl-CoA hydro-lyase (rxn02888_c0), EC 4.2.1.17
   3-Hydroxyisovaleryl-CoA <-> H2O + H+ + Dimethylacryloyl-CoA  (cytosol)
   Genes: NZ_CP004387_1_2463094_2461097 or NZ_CP004387_1_2848754_2850901
   KEGG R04137; MetaNetX MNXR97882

6. (2S,3S)-3-Hydroxy-2-methylbutanoyl-CoA hydro-liase (rxn02934_c0), EC 4.2.1.17
   2-methyl-3-hydroxy-butyryl-CoA <-> H2O + Tiglyl-CoA  (cytosol)
   Genes: NZ_CP004387_1_2463094_2461097 or NZ_CP004387_1_2848754_2850901
   KEGG R04204; MetaNetX MNXR97894

7. Enoyl-CoA-hydratase-1 (rxn13450_c0), EC 4.2.1.17
   H2O + H+ + Tiglyl-CoA <-> 3-Hydroxy-2-methyl-butyryl-CoA  (cytosol)
   Genes: NZ_CP004387_1_2463094_2461097 or NZ_CP004387_1_2848754_2850901

8. (S)-3-Hydroxyisobutyryl-CoA hydro-lyase (rxn02949_c0), EC 4.2.1.17
   H2O + Methacrylyl-CoA <-> (S)-3-Hydroxyisobutyryl-CoA  (cytosol)
   Genes: NZ_CP004387_1_2463094_2461097 or NZ_CP004387_1_2848754_2850901
   MetaNetX MNXR97885

9. (S)-3-Hydroxyhexadecanoyl-CoA hydro-lyase (rxn03240_c0), EC 4.2.1.17
   (S)-3-Hydroxyhexadecanoyl-CoA <-> H2O + (2E)-Hexadecenoyl-CoA  (cytosol)
   Genes: NZ_CP004387_1_2463094_2461097 or NZ_CP004387_1_2848754_2850901
   KEGG R04738; MetaNetX MNXR97892

10. (S)-3-Hydroxytetradecanoyl-CoA hydro-lyase (rxn03241_c0), EC 4.2.1.17
   (S)-3-Hydroxytetradecanoyl-CoA <-> H2O + (2E)-Tetradecenoyl-CoA  (cytosol)
   Genes: NZ_CP004387_1_2463094_2461097 or NZ_CP004387_1_2848754_2850901
   KEGG R04740; MetaNetX MNXR97891

11. (S)-Hydroxydecanoyl-CoA hydro-lyase (rxn03245_c0), EC 4.2.1.17
   (S)-Hydroxydecanoyl-CoA <-> H2O + (2E)-Decenoyl-CoA  (cytosol)
   Genes: NZ_CP004387_1_2463094_2461097 or NZ_CP004387_1_2848754_2850901
   KEGG R04744; MetaNetX MNXR97889

12. (S)-Hydroxyoctanoyl-CoA hydro-lyase (rxn03247_c0), EC 4.2.1.17
   (S)-Hydroxyoctanoyl-CoA <-> H2O + (2E)-Octenoyl-CoA  (cytosol)
   Genes: NZ_CP004387_1_2463094_2461097 or NZ_CP004387_1_2848754_2850901
   KEGG R04746; MetaNetX MNXR97888

13. (S)-Hydroxyhexanoyl-CoA hydro-lyase (rxn03250_c0), EC 4.2.1.17
   (S)-Hydroxyhexanoyl-CoA <-> H2O + (2E)-Hexenoyl-CoA  (cytosol)
   Genes: NZ_CP004387_1_2463094_2461097 or NZ_CP004387_1_2848754_2850901
   KEGG R04749; MetaNetX MNXR97886

14. cis,cis-3,6-Dodecadienoyl-CoA delta3-cis-delta2-trans-isomerase (rxn03254_c0), EC 5.3.3.8
   cis,cis-3,6-Dodecadienoyl-CoA <-> trans,cis-Lauro-2,6-dienoyl-CoA  (cytosol)
   Genes: NZ_CP004387_1_2463094_2461097 or NZ_CP004387_1_2848754_2850901
   KEGG R04756; MetaNetX MNXR109096

15. cis-2-Methyl-5-isopropylhexa-2,5-dienoyl-CoA hydro-lyase (rxn04274_c0), EC 4.2.1.17
   H2O + cis-2-Methyl-5-isopropylhexa-2,5-dienoyl-CoA <-> 3-Hydroxy-2,6-dimethyl-5-methylene-heptanoyl-CoA  (cytosol)
   Genes: NZ_CP004387_1_2463094_2461097 or NZ_CP004387_1_2848754_2850901
   KEGG R06411; MetaNetX MNXR110228

16. trans-2-Methyl-5-isopropylhexa-2,5-dienoyl-CoA hydro-lyase (rxn04275_c0), EC 4.2.1.17
   H2O + trans-2-Methyl-5-isopropylhexa-2,5-dienoyl-CoA <-> 3-Hydroxy-2,6-dimethyl-5-methylene-heptanoyl-CoA  (cytosol)
   Genes: NZ_CP004387_1_2463094_2461097 or NZ_CP004387_1_2848754_2850901
   KEGG R06412; MetaNetX MNXR110229

17. (3S)-3-hydroxyacyl-CoA hydro-lyase (rxn04751_c0), EC 4.2.1.17
   H2O + 5-Carboxy-2-pentenoyl-CoA <-> H+ + (3S)-3-Hydroxyadipyl-CoA  (cytosol)
   Genes: NZ_CP004387_1_2463094_2461097 or NZ_CP004387_1_2848754_2850901
   MetaNetX MNXR110666

18. (3S)-3-Hydroxyacyl-CoA hydro-lyase (rxn06216_c0), EC 4.2.1.17
   (S)-3-Hydroxyacyl-CoA <-> H2O + trans-2-Enoyl-CoA  (cytosol)
   Genes: NZ_CP004387_1_2463094_2461097 or NZ_CP004387_1_2848754_2850901
   KEGG R02685; MetaNetX MNXR107667

19. (3R)-3-Hydroxyacyl-CoA hydro-lyase (rxn06347_c0), EC 4.2.1.17
   (R)-3-Hydroxyacyl-CoA <-> H2O + cis-2,3-Dehydroacyl-CoA  (cytosol)
   Genes: NZ_CP004387_1_2463094_2461097 or NZ_CP004387_1_2848754_2850901
   KEGG R03224; MetaNetX MNXR108030

20. (S)-3-Hydroxycapryloyl-CoA 3-epimerase (rxn06778_c0), EC 5.1.2.3
   (S)-3-Hydroxycapryloyl-CoA <-> (R)-3-Hydroxycapryloyl-CoA  (cytosol)
   Genes: NZ_CP004387_1_2463094_2461097 or NZ_CP004387_1_2848754_2850901

21. rxn07679 (rxn07679_c0), EC 4.2.1.17
   3-Hydroxy-OPC8-CoA <-> H2O + trans-2-Enoyl-OPC8-CoA  (cytosol)
   Genes: NZ_CP004387_1_2463094_2461097 or NZ_CP004387_1_2848754_2850901
   KEGG R07889; MetaNetX MNXR111472

22. rxn07683 (rxn07683_c0), EC 4.2.1.17
   3-Hydroxy-OPC6-CoA <-> H2O + trans-2-Enoyl-OPC6-CoA  (cytosol)
   Genes: NZ_CP004387_1_2463094_2461097 or NZ_CP004387_1_2848754_2850901
   KEGG R07893; MetaNetX MNXR111476

23. rxn07687 (rxn07687_c0), EC 4.2.1.17
   3-Hydroxy-OPC4-CoA <-> H2O + trans-2-Enoyl-OPC4-CoA  (cytosol)
   Genes: NZ_CP004387_1_2463094_2461097 or NZ_CP004387_1_2848754_2850901
   KEGG R07897; MetaNetX MNXR111480

24. 3-hydroxy-5-methylhex-4-enoyl-CoA hydro-lyase (rxn07882_c0), EC 4.2.1.17
   H2O + (2E)-5-Methylhexa-2,4-dienoyl-CoA <-> 3-Hydroxy-5-methylhex-4-enoyl-CoA  (cytosol)
   Genes: NZ_CP004387_1_2463094_2461097 or NZ_CP004387_1_2848754_2850901
   KEGG R08093; MetaNetX MNXR111672

25. 3-hydroxyacyl-CoA dehydratase (3-hydroxyoctadecanoyl-CoA) (rxn08413_c0), EC 4.2.1.17
   (S)-3-Hydroxyoctadecanoyl-CoA <-> H2O + (2E)-Octadecenoyl-CoA  (cytosol)
   Genes: NZ_CP004387_1_2463094_2461097 or NZ_CP004387_1_2848754_2850901

26. hexadecenoyl-coa cis-trans isomerization (rxn08706_c0), EC 5.3.3.8
   Hexadecenoyl-CoA -> H+ + (2E)-Hexadecenoyl-CoA  (cytosol)
   Genes: NZ_CP004387_1_2463094_2461097 or NZ_CP004387_1_2848754_2850901

27. Octadecenoyl-coa cis-trans isomerization (rxn09038_c0), EC 5.3.3.8
   Octadecenoyl-CoA -> (2E)-Octadecenoyl-CoA  (cytosol)
   Genes: NZ_CP004387_1_2463094_2461097 or NZ_CP004387_1_2848754_2850901

28. tetradecenoyl-coa cis-trans isomerization (rxn09288_c0), EC 5.3.3.8
   Tetradecenoyl-CoA -> H+ + (2E)-Tetradecenoyl-CoA  (cytosol)
   Genes: NZ_CP004387_1_2463094_2461097 or NZ_CP004387_1_2848754_2850901

29. Enoyl-CoA hydratase (rxn11152_c0), EC 4.2.1.17
   H2O + H+ + Methacrylyl-CoA <-> 3-Hydroxyisobutyryl-CoA  (cytosol)
   Genes: NZ_CP004387_1_2463094_2461097 or NZ_CP004387_1_2848754_2850901

Genes: NZ_CP004387_1_2463094_2461097, NZ_CP004387_1_2848754_2850901